One subsystem of Clostridium_butyricum_strain_KNU-L09_SEED_model (Waschina/gapseqEval), a genome-scale metabolic model of Clostridium butyricum: 21 reactions and 42 genes.
The model file names no subsystems; reactions are grouped by the subsystem or pathway that their identifiers have in BiGG, VMH, KEGG or MetaCyc, so a group may be only a fragment of its pathway.

- ATP + Oxaloacetate → ADP + CO2 + Phosphoenolpyruvate in the cytosol_0. ATP oxaloacetate carboxy lyase transphosphorylatingphosphoenolpyruvate forming (EC 4.1.1.49), encoded by fig|1492.48.peg.1310.
- Oxaloacetate + ITP ⇌ CO2 + Phosphoenolpyruvate + IDP in the cytosol_0. ITP oxaloacetate carboxy lyase adding ITP phosphoenolpyruvate forming (EC 4.1.1.32), encoded by fig|1492.48.peg.1423.
- ATP + Pyruvate ⇌ ADP + Phosphoenolpyruvate + H+ in the cytosol_0. ATP pyruvate 2 O phosphotransferase (EC 2.7.1.40), encoded by fig|1492.48.peg.3425 or fig|1492.48.peg.751 or fig|1492.48.peg.15.
- 2-Phospho-D-glycerate ⇌ H2O + Phosphoenolpyruvate in the cytosol_0. 2 phospho D glycerate hydro lyase phosphoenolpyruvate forming (EC 4.2.1.11), encoded by fig|1492.48.peg.831 or fig|1492.48.peg.3764.
- H2O + Salicin-6P → beta-D-Glucose 6-phosphate + Saligenin in the cytosol_0. Salicin 6-phosphate glucohydrolase (EC 3.2.1.86), encoded by (fig|1492.48.peg.2726 or fig|1492.48.peg.3234 or fig|1492.48.peg.3206 or fig|1492.48.peg.211 or fig|1492.48.peg.3223 or fig|1492.48.peg.4107 or fig|1492.48.peg.3208 or fig|1492.48.peg.3083 or fig|1492.48.peg.4015 or fig|1492.48.peg.3241 or fig|1492.48.peg.3240) or (fig|1492.48.peg.2726 or fig|1492.48.peg.3234 or fig|1492.48.peg.3206 or fig|1492.48.peg.3083 or fig|1492.48.peg.4015 or fig|1492.48.peg.3241 or fig|1492.48.peg.3240 or fig|1492.48.peg.4107 or fig|1492.48.peg.211 or fig|1492.48.peg.3223 or fig|1492.48.peg.3208).
- beta-D-Glucose 6-phosphate ⇌ D-fructose-6-phosphate in the cytosol_0. beta-D-Glucose 6-phosphate ketol-isomerase (EC 5.3.1.9), encoded by fig|1492.48.peg.618.
- D-glucose-6-phosphate ⇌ beta-D-Glucose 6-phosphate in the cytosol_0. alpha-D-Glucose 6-phosphate ketol-isomerase (EC 5.1.3.15, 5.3.1.9), encoded by fig|1492.48.peg.618.
- NAD + Phosphate + Glyceraldehyde3-phosphate ⇌ NADH + H+ + 1,3-Bisphospho-D-glycerate in the cytosol_0. D-Glyceraldehyde-3-phosphate:NAD+ oxidoreductase(phosphorylating) (EC 1.2.1.12, 1.2.1.59), encoded by fig|1492.48.peg.825.
- ATP + 3-Phosphoglycerate ⇌ ADP + 1,3-Bisphospho-D-glycerate in the cytosol_0. ATP:3-phospho-D-glycerate 1-phosphotransferase (EC 2.7.2.3), encoded by fig|1492.48.peg.826 or fig|1492.48.peg.504.
- H+ + 1,3-Bisphospho-D-glycerate ⇌ DPG in the cytosol_0. 3 phospho D glycerate 1 2 phosphomutase (EC 5.4.2.1, 5.4.2.4), encoded by fig|1492.48.peg.1267.
- Oxaloacetate + GTP → CO2 + GDP + Phosphoenolpyruvate in the cytosol_0. GTP oxaloacetate carboxy lyase adding GTPphosphoenolpyruvate forming (EC 4.1.1.32), encoded by fig|1492.48.peg.1423.
- NAD + L-Lactate ⇌ NADH + Pyruvate + H+ in the cytosol_0. (S)-Lactate:NAD+ oxidoreductase (EC 1.1.1.27), encoded by (fig|1492.48.peg.3020 or fig|1492.48.peg.3617 or fig|1492.48.peg.1841 or fig|1492.48.peg.1295) or (fig|1492.48.peg.3020 or fig|1492.48.peg.3617 or fig|1492.48.peg.1295 or fig|1492.48.peg.1841).
- Pyruvate + TPP + H+ → CO2 + 2-Hydroxyethyl-ThPP in the cytosol_0. pyruvate thiamin diphosphate acetaldehydetransferase decarboxylating (EC 1.2.4.1, 2.2.1.6, 4.1.1.1), encoded by (fig|1492.48.peg.2320 or fig|1492.48.peg.523) and (fig|1492.48.peg.2321 or fig|1492.48.peg.517).
- Glyceraldehyde3-phosphate ⇌ Glycerone-phosphate in the cytosol_0. D glyceraldehyde 3 phosphate aldose ketose isomerase (EC 5.3.1.1), encoded by fig|1492.48.peg.827.
- 2 H+ + 2 Glucose-1-phosphate ⇌ D-Glucose + alpha-D-glucose-1,6-biphosphate in the cytosol_0. D-Glucose-1-phosphate:D-glucose-1-phosphate 6-phosphotransferase (EC 2.7.1.41), encoded by fig|1492.48.peg.2674 or fig|1492.48.peg.2288.
- D-Glucose ⇌ beta-D-Glucose in the cytosol_0. D glucose 1 epimerase (EC 5.1.3.3), encoded by fig|1492.48.peg.3000 or fig|1492.48.peg.2944.
- H2O + Arbutin-6P → Quinol + beta-D-Glucose 6-phosphate in the cytosol_0. Arbutin 6-phosphate glucohydrolase (EC 3.2.1.86), encoded by (fig|1492.48.peg.4107 or fig|1492.48.peg.211 or fig|1492.48.peg.3223 or fig|1492.48.peg.3208 or fig|1492.48.peg.3240 or fig|1492.48.peg.4015 or fig|1492.48.peg.3083 or fig|1492.48.peg.3241 or fig|1492.48.peg.2726 or fig|1492.48.peg.3234 or fig|1492.48.peg.3206) or (fig|1492.48.peg.3241 or fig|1492.48.peg.3083 or fig|1492.48.peg.4015 or fig|1492.48.peg.3240 or fig|1492.48.peg.3208 or fig|1492.48.peg.211 or fig|1492.48.peg.3223 or fig|1492.48.peg.4107 or fig|1492.48.peg.3206 or fig|1492.48.peg.2726 or fig|1492.48.peg.3234).
- 2-Phospho-D-glycerate ⇌ 3-Phosphoglycerate in the cytosol_0. 2-Phospho-D-glycerate 2,3-phosphomutase (EC 5.4.2.1, 5.4.2.11, 5.4.2.12), encoded by fig|1492.48.peg.828.
- NAD + Ethanol ⇌ NADH + H+ + Acetaldehyde in the cytosol_0. Ethanol:NAD+ oxidoreductase (EC 1.1.1.1, 1.1.1.71), encoded by (fig|1492.48.peg.154 or fig|1492.48.peg.3610) or (fig|1492.48.peg.154 or fig|1492.48.peg.3610).
- H2O + NAD + Acetaldehyde → NADH + Acetate + 2 H+ in the cytosol_0. Acetaldehyde:NAD+ oxidoreductase (EC 1.2.1.3, 1.2.1.5), encoded by fig|1492.48.peg.2470 or fig|1492.48.peg.3038 or fig|1492.48.peg.1537.
- Glucose-1-phosphate ⇌ D-glucose-6-phosphate in the cytosol_0. alpha-D-Glucose 1-phosphate 1,6-phosphomutase (EC 5.4.2.2, 5.4.2.5), encoded by fig|1492.48.peg.1267.

Genes: fig|1492.48.peg.1310, fig|1492.48.peg.1423, fig|1492.48.peg.3425, fig|1492.48.peg.751, fig|1492.48.peg.15, fig|1492.48.peg.2726, fig|1492.48.peg.3234, fig|1492.48.peg.3206, fig|1492.48.peg.211, fig|1492.48.peg.3223, fig|1492.48.peg.4107, fig|1492.48.peg.3208, fig|1492.48.peg.3083, fig|1492.48.peg.4015, fig|1492.48.peg.3241, fig|1492.48.peg.3240, fig|1492.48.peg.825, fig|1492.48.peg.2470, fig|1492.48.peg.3038, fig|1492.48.peg.1537, fig|1492.48.peg.618, fig|1492.48.peg.3020, fig|1492.48.peg.3617, fig|1492.48.peg.1841, fig|1492.48.peg.1295, fig|1492.48.peg.827, fig|1492.48.peg.2674, fig|1492.48.peg.2288, fig|1492.48.peg.826, fig|1492.48.peg.504, fig|1492.48.peg.828, fig|1492.48.peg.154, fig|1492.48.peg.3610, fig|1492.48.peg.2320, fig|1492.48.peg.523, fig|1492.48.peg.2321, fig|1492.48.peg.517, fig|1492.48.peg.831, fig|1492.48.peg.3764, fig|1492.48.peg.1267, fig|1492.48.peg.3000, fig|1492.48.peg.2944

Subsystem: Glycolysis / Gluconeogenesis